AGORA 1.03 Bacteroides sp. 3_2_5: Heme synthesis
Organism: Bacteroides sp. 3_2_5
5 reactions and 1 gene.

1. glutamate-1-semialdehyde aminotransferase (G1SAT), EC 5.4.3.8
   L-Glutamate 1-semialdehyde ⇌ 5-Amino-4-oxopentanoate  (cytosol)

2. Porphobilinogen Synthase (PPBNGS), EC 4.2.1.24
   2 5-Amino-4-oxopentanoate → 2 H2O + H+ + Porphobilinogen  (cytosol)

3. Hydroxymethylbilane Synthase (HMBS), EC 2.5.1.61, 4.3.1.8
   H2O + 4 Porphobilinogen → Hydroxymethylbilane + 4 Ammonium  (cytosol)

4. Uroporphyrinogen-Iii Synthase (UPP3S), EC 4.2.1.75
   Hydroxymethylbilane → H2O + Uroporphyrinogen III  (cytosol)

5. protoporphyrin hydrolase (PPPH)
   3 O2 + 2 Protoporphyrinogen IX → 6 H2O + 2 Protoporphyrin  (cytosol)
   Genes: 457392.3.peg.3776